Arginine and proline metabolism - Acinetobacter baumannii ZW85-1
KEGG pathway abaz00330
Organism: Acinetobacter baumannii ZW85-1 (Prokaryotes > Bacteria > other Gammaproteobacteria > Acinetobacter)
The steps and any description are KEGG's general ones. This genome's genes are matched to them by orthology.
Class: Metabolism > Amino acid metabolism

Arginine succinyltransferase pathway, arginine => glutamate (module M00879, complete in this genome)
(1) L-Arginine => N2-Succinyl-L-arginine. Succinyl-CoA + L-Arginine <=> CoA + N2-Succinyl-L-arginine (R00832, EC 2.3.1.109). Catalysed by arginine N-succinyltransferase: P795_11905, P795_1745.
(2) N2-Succinyl-L-arginine => N2-Succinyl-L-ornithine. N2-Succinyl-L-arginine + 2 H2O <=> N2-Succinyl-L-ornithine + CO2 + 2 Ammonia (R04189, EC 3.5.3.23). Catalysed by succinylarginine dihydrolase: P795_1755.
(3) N2-Succinyl-L-ornithine => N-Succinyl-L-glutamate 5-semialdehyde. N2-Succinyl-L-ornithine + 2-Oxoglutarate <=> N-Succinyl-L-glutamate 5-semialdehyde + L-Glutamate (R04217, EC 2.6.1.81). Catalysed by succinylornithine aminotransferase: P795_11910, P795_1740.
(4) N-Succinyl-L-glutamate 5-semialdehyde => N-Succinyl-L-glutamate. N-Succinyl-L-glutamate 5-semialdehyde + NAD+ + H2O <=> N-Succinyl-L-glutamate + NADH + H+ (R05049, EC 1.2.1.71). Catalysed by succinylglutamic semialdehyde dehydrogenase: P795_1750.
(5) N-Succinyl-L-glutamate => L-Glutamate. N-Succinyl-L-glutamate + H2O <=> L-Glutamate + Succinate (R00411, EC 3.5.1.96). Catalysed by succinylglutamate desuccinylase: P795_1760.

Proline biosynthesis, glutamate => proline (module M00015, complete in this genome)
(1) L-Glutamate => L-Glutamyl 5-phosphate. ATP + L-Glutamate <=> ADP + L-Glutamyl 5-phosphate (R00239, EC 2.7.2.11). Catalysed by glutamate 5-kinase: P795_4460.
(2) L-Glutamyl 5-phosphate => L-Glutamate 5-semialdehyde. L-Glutamate 5-semialdehyde + Orthophosphate + NADP+ <=> L-Glutamyl 5-phosphate + NADPH + H+ (R03313, EC 1.2.1.41). Catalysed by glutamate-5-semialdehyde dehydrogenase: P795_14840.
(3) L-Glutamate 5-semialdehyde <=> (S)-1-Pyrroline-5-carboxylate. L-Glutamate 5-semialdehyde <=> (S)-1-Pyrroline-5-carboxylate + H2O (R03314). Non-enzymatic.
(4) (S)-1-Pyrroline-5-carboxylate <=> L-Proline. L-Proline + NADP+ <=> (S)-1-Pyrroline-5-carboxylate + NADPH + H+ (R01251, EC 1.5.1.2). Catalysed by pyrroline-5-carboxylate reductase: P795_11315, P795_14370.

Proline degradation, proline => glutamate (module M00970, complete in this genome)
(1) L-Proline => (S)-1-Pyrroline-5-carboxylate. L-Proline + Quinone <=> (S)-1-Pyrroline-5-carboxylate + Hydroquinone (R01253, EC 1.5.5.2). Catalysed by RHH-type transcriptional regulator, proline utilization regulon repressor / proline dehydrogenase / delta 1-pyrroline-5-carboxylate dehydrogenase: P795_9530.
(2) (S)-1-Pyrroline-5-carboxylate <=> L-Glutamate 5-semialdehyde. L-Glutamate 5-semialdehyde <=> (S)-1-Pyrroline-5-carboxylate + H2O (R03314). Non-enzymatic.
(3) L-Glutamate 5-semialdehyde => L-Glutamate. L-Glutamate 5-semialdehyde + NADP+ + H2O <=> L-Glutamate + NADPH + H+ (R13148, EC 1.2.1.88). Catalysed by RHH-type transcriptional regulator, proline utilization regulon repressor / proline dehydrogenase / delta 1-pyrroline-5-carboxylate dehydrogenase: P795_9530.

GABA biosynthesis, prokaryotes, putrescine => GABA (module M00136, partly present)
(1) Putrescine => gamma-L-Glutamylputrescine. ATP + L-Glutamate + Putrescine <=> ADP + Orthophosphate + gamma-L-Glutamylputrescine (R07414, EC 6.3.1.11). Catalysed by gamma-glutamylputrescine synthase: P795_6275.
(2) gamma-L-Glutamylputrescine => gamma-Glutamyl-gamma-aminobutyraldehyde. gamma-L-Glutamylputrescine + H2O + Oxygen <=> gamma-Glutamyl-gamma-aminobutyraldehyde + Ammonia + Hydrogen peroxide (R07415, EC 1.4.3.-). Catalysed by gamma-glutamylputrescine oxidase: P795_11950, P795_7945, P795_7965.
(3) gamma-Glutamyl-gamma-aminobutyraldehyde => 4-(L-gamma-Glutamylamino)butanoate. Reaction R07417 or R07418. No gene is listed for this step.
(4) 4-(L-gamma-Glutamylamino)butanoate => 4-Aminobutanoate. Reaction R07419. No gene is listed for this step.

Further reactions
  (S)-1-Pyrroline-5-carboxylate <=> L-Proline. L-Proline + NAD+ <=> (S)-1-Pyrroline-5-carboxylate + NADH + H+ (R01248, EC 1.5.1.2). Catalysed by pyrroline-5-carboxylate reductase: P795_11315, P795_14370.
  4-Guanidinobutanamide => 4-Guanidinobutanoate. 4-Guanidinobutanamide + H2O <=> 4-Guanidinobutanoate + Ammonia (R03180, EC 3.5.1.4). Catalysed by amidase: P795_7530.
  L-Glutamate 5-semialdehyde => L-Glutamate. L-Glutamate 5-semialdehyde + NAD+ + H2O <=> L-Glutamate + NADH + H+ (R00245, EC 1.2.1.88). Catalysed by RHH-type transcriptional regulator, proline utilization regulon repressor / proline dehydrogenase / delta 1-pyrroline-5-carboxylate dehydrogenase: P795_9530.
  (S)-1-Pyrroline-5-carboxylate => L-Glutamate. (S)-1-Pyrroline-5-carboxylate + NAD+ + 2 H2O <=> L-Glutamate + NADH + H+ (R00707, EC 1.2.1.88). Catalysed by RHH-type transcriptional regulator, proline utilization regulon repressor / proline dehydrogenase / delta 1-pyrroline-5-carboxylate dehydrogenase: P795_9530.
  L-1-Pyrroline-3-hydroxy-5-carboxylate => Hydroxyproline. Hydroxyproline + NAD+ <=> L-1-Pyrroline-3-hydroxy-5-carboxylate + NADH + H+ (R03291, EC 1.5.1.2). Catalysed by pyrroline-5-carboxylate reductase: P795_11315, P795_14370.
  L-1-Pyrroline-3-hydroxy-5-carboxylate => Hydroxyproline. Hydroxyproline + NADP+ <=> L-1-Pyrroline-3-hydroxy-5-carboxylate + NADPH + H+ (R03293, EC 1.5.1.2). Catalysed by pyrroline-5-carboxylate reductase: P795_11315, P795_14370.
  L-4-Hydroxyglutamate semialdehyde => L-erythro-4-Hydroxyglutamate. L-erythro-4-Hydroxyglutamate + NADH + H+ <=> L-4-Hydroxyglutamate semialdehyde + NAD+ + H2O (R05051, EC 1.2.1.88). Catalysed by RHH-type transcriptional regulator, proline utilization regulon repressor / proline dehydrogenase / delta 1-pyrroline-5-carboxylate dehydrogenase: P795_9530.
  L-erythro-4-Hydroxyglutamate => (4R)-4-Hydroxy-2-oxoglutarate. L-erythro-4-Hydroxyglutamate + 2-Oxoglutarate <=> (4R)-4-Hydroxy-2-oxoglutarate + L-Glutamate (R05052, EC 2.6.1.1). Catalysed by aspartate aminotransferase: P795_4405.
  L-1-Pyrroline-3-hydroxy-5-carboxylate => L-erythro-4-Hydroxyglutamate. L-1-Pyrroline-3-hydroxy-5-carboxylate + NAD+ + 2 H2O <=> L-erythro-4-Hydroxyglutamate + NADH + H+ (R04444, EC 1.2.1.88). Catalysed by RHH-type transcriptional regulator, proline utilization regulon repressor / proline dehydrogenase / delta 1-pyrroline-5-carboxylate dehydrogenase: P795_9530.
  L-1-Pyrroline-3-hydroxy-5-carboxylate => L-erythro-4-Hydroxyglutamate. L-1-Pyrroline-3-hydroxy-5-carboxylate + NADP+ + 2 H2O <=> L-erythro-4-Hydroxyglutamate + NADPH + H+ (R04445, EC 1.2.1.88). Catalysed by RHH-type transcriptional regulator, proline utilization regulon repressor / proline dehydrogenase / delta 1-pyrroline-5-carboxylate dehydrogenase: P795_9530.

Modules complete in this genome
  Proline biosynthesis, glutamate => proline (M00015)
  Arginine succinyltransferase pathway, arginine => glutamate (M00879)
  Proline degradation, proline => glutamate (M00970)
